1262924.0 (lanl/friendlyNets): Glycolysis / Gluconeogenesis
Organism: Prevotella sp. CAG:279
12 reactions and 14 genes.
The model file names no subsystems; reactions are grouped by the subsystem or pathway that their identifiers have in BiGG, VMH, KEGG or MetaCyc, so a group may be only a fragment of its pathway.

1. ATP:oxaloacetate carboxy-lyase (transphosphorylating;phosphoenolpyruvate-forming) (rxn00247_c0), EC 4.1.1.49
   Oxaloacetate + ATP → CO2 + Phosphoenolpyruvate + ADP  (cytosol)
   Genes: CDE41894.1

2. 2-phospho-D-glycerate hydro-lyase (phosphoenolpyruvate-forming) (rxn00459_c0), EC 4.2.1.11
   2-Phospho-D-glycerate ⇌ H2O + Phosphoenolpyruvate  (cytosol)
   Genes: CDE41213.1

3. ATP:pyruvate 2-O-phosphotransferase (rxn00148_c0), EC 2.7.1.40
   ATP + Pyruvate → ADP + Phosphoenolpyruvate + H+  (cytosol)
   Genes: CDE41371.1

4. D-Glyceraldehyde-3-phosphate:NAD+ oxidoreductase(phosphorylating) (rxn00781_c0), EC 1.2.1.12, 1.2.1.59
   Glyceraldehyde3-phosphate + NAD + Phosphate ⇌ 1,3-Bisphospho-D-glycerate + NADH + H+  (cytosol)
   Genes: CDE41773.1

5. ATP:3-phospho-D-glycerate 1-phosphotransferase (rxn01100_c0), EC 2.7.2.3
   ATP + 3-Phosphoglycerate ⇌ ADP + 1,3-Bisphospho-D-glycerate  (cytosol)
   Genes: CDE40193.1

6. beta-D-Glucose 6-phosphate ketol-isomerase (rxn02380_c0), EC 5.3.1.9
   beta-D-Glucose 6-phosphate ⇌ D-fructose-6-phosphate  (cytosol)
   Genes: CDE39701.1

7. D-glyceraldehyde-3-phosphate aldose-ketose-isomerase (rxn00747_c0), EC 5.3.1.1
   Glyceraldehyde3-phosphate ⇌ Glycerone-phosphate  (cytosol)
   Genes: CDE40834.1 or CDE40835.1

8. 2-Phospho-D-glycerate 2,3-phosphomutase (rxn01106_c0), EC 5.4.2.1, 5.4.2.11, 5.4.2.12
   2-Phospho-D-glycerate ⇌ 3-Phosphoglycerate  (cytosol)
   Genes: CDE41435.1

9. pyruvate:thiamin diphosphate acetaldehydetransferase (decarboxylating) (rxn00011_c0), EC 1.2.4.1, 2.2.1.6, 4.1.1.1
   TPP + Pyruvate + H+ → 2-Hydroxyethyl-ThPP + CO2  (cytosol)
   Genes: CDE41307.1 and CDE41308.1

10. Acetate:CoA ligase (AMP-forming) (rxn00175_c0), EC 6.2.1.1
   ATP + CoA + Acetate → PPi + AMP + Acetyl-CoA + H+  (cytosol)
   Genes: CDE41496.1

11. alpha-D-Glucose 1-phosphate 1,6-phosphomutase (rxn00704_c0), EC 5.4.2.2, 5.4.2.5
   Glucose-1-phosphate ⇌ D-glucose-6-phosphate  (cytosol)
   Genes: CDE41543.1

12. D-glucose 1-epimerase (rxn01171_c0), EC 5.1.3.3
   D-Glucose ⇌ beta-D-Glucose  (cytosol)
   Genes: CDE41455.1

Genes: CDE41894.1, CDE41371.1, CDE41773.1, CDE39701.1, CDE40834.1, CDE40835.1, CDE40193.1, CDE41435.1, CDE41307.1, CDE41308.1, CDE41213.1, CDE41496.1, CDE41543.1, CDE41455.1